One subsystem of . (ModelSEED/MicrobiomeNotebooks), a genome-scale metabolic model of Ruminococcus flavefaciens: 3 reactions and 2 genes.
The model file names no subsystems; reactions are grouped by the subsystem or pathway that their identifiers have in BiGG, VMH, KEGG or MetaCyc, so a group may be only a fragment of its pathway.

1. ATP:acetate phosphotransferase, EC 2.7.2.1, 2.7.2.15
   ATP + Acetate ⇌ ADP + Acetylphosphate  (cytosol)
   Genes: KAAOMA_17285

2. acetyl-CoA:phosphate acetyltransferase, EC 2.3.1.8
   Phosphate + Acetyl-CoA ⇌ CoA + Acetylphosphate  (cytosol)
   Genes: KAAOMA_09230

3. acetyl-phosphate:sulfite S-acetyltransferase (acyl-phosphate hydrolysing, 2-oxoethyl-forming), EC 2.3.3.15
   Sulfite + Acetylphosphate → Phosphate + Sulfoacetaldehyde  (cytosol)

Genes: KAAOMA_17285, KAAOMA_09230

Subsystem: Taurine and hypotaurine metabolism